Cardiolipin Biosynthesis CL(18:3(9Z,12Z,15Z)/18:3(9Z,12Z,15Z)/18:3(9Z,12Z,15Z)/20:1(11Z)) (SMP0099837, PW100860)

Organism: Drosophila melanogaster
Category: Metabolic

Summary
Cardiolipin (CL) is an important component of the inner mitochondrial membrane where it constitutes about 20% of the total lipid composition. It is essential for the optimal function of numerous enzymes that are involved in mitochondrial energy metabolism (Wikipedia). Cardiolipin biosynthesis occurs mainly in the mitochondria, but there also exists an alternative synthesis route for CDP-diacylglycerol that takes place in the endoplasmic reticulum. This second route may supplement this pathway. All membrane-localized enzymes are coloured dark green in the image. First, dihydroxyacetone phosphate (or glycerone phosphate) from glycolysis is used by the cytosolic enzyme glycerol-3-phosphate dehydrogenase [NAD(+)] to synthesize sn-glycerol 3-phosphate. Second, the mitochondrial outer membrane enzyme glycerol-3-phosphate acyltransferase esterifies an acyl-group to the sn-1 position of sn-glycerol 3-phosphate to form 1-acyl-sn-glycerol 3-phosphate (lysophosphatidic acid or LPA). Third, the enzyme 1-acyl-sn-glycerol-3-phosphate acyltransferase converts LPA into phosphatidic acid (PA or 1,2-diacyl-sn-glycerol 3-phosphate) by esterifying an acyl-group to the sn-2 position of the glycerol backbone. PA is then transferred to the inner mitochondrial membrane to continue cardiolipin synthesis. Fourth, magnesium-dependent phosphatidate cytidylyltransferase catalyzes the conversion of PA into CDP-diacylglycerol. Fifth, CDP-diacylglycerol--glycerol-3-phosphate 3-phosphatidyltransferase synthesizes phosphatidylglycerophosphate (PGP). Sixth, phosphatidylglycerophosphatase and protein-tyrosine phosphatase dephosphorylates PGP to form phosphatidylglycerol (PG). Last, cardiolipin synthase catalyzes the synthesis of cardiolipin by transferring a phosphatidyl group from a second CDP-diacylglycerol to PG. It requires a divalent metal cation cofactor.

Reactions and transport
1. NADH + Dihydroxyacetone phosphate + Hydrogen Ion => NAD + Glycerol 3-phosphate; catalyst: Glycerol-3-phosphate dehydrogenase [NAD(+)], cytoplasmic (Gpdh)
2. alpha-Linolenoyl-CoA + Glycerol 3-phosphate => Coenzyme A + LPA(18:3(9Z,12Z,15Z)/0:0); catalyst: BcDNA.GH07066 (mino)
3. alpha-Linolenoyl-CoA + LPA(18:3(9Z,12Z,15Z)/0:0) => Coenzyme A + PA(18:3(9Z,12Z,15Z)/18:3(9Z,12Z,15Z)); catalyst: 1-acyl-sn-glycerol-3-phosphate acyltransferase (Agpat1)
4. Transport: PA(18:3(9Z,12Z,15Z)/18:3(9Z,12Z,15Z)) [Mitochondrial Outer Membrane] => PA(18:3(9Z,12Z,15Z)/18:3(9Z,12Z,15Z)) [Mitochondrial Inner Membrane]
5. Cytidine triphosphate + PA(18:3(9Z,12Z,15Z)/18:3(9Z,12Z,15Z)) => CDP-DG(18:3(9Z,12Z,15Z)/18:3(9Z,12Z,15Z)) + Pyrophosphate; catalyst: Phosphatidate cytidylyltransferase (CdsA-RA); EC 2.7.7.41
6. CDP-DG(18:3(9Z,12Z,15Z)/18:3(9Z,12Z,15Z)) + Glycerol 3-phosphate => Cytidine monophosphate + PGP(18:3(9Z,12Z,15Z)/18:3(9Z,12Z,15Z)); catalyst: CDP-diacylglycerol--glycerol-3-phosphate 3-phosphatidyltransferase (PL D); EC 2.7.8.5
7. Water + PGP(18:3(9Z,12Z,15Z)/18:3(9Z,12Z,15Z)) => PG(18:3(9Z,12Z,15Z)/18:3(9Z,12Z,15Z)) + Phosphate; catalyst: Phosphatidylglycerophosphatase and protein-tyrosine phosphatase 1 (PTPMT1)
8. CDP-DG(18:3(9Z,12Z,15Z)/20:1(11Z)) + PG(18:3(9Z,12Z,15Z)/18:3(9Z,12Z,15Z)) => CL(18:3(9Z,12Z,15Z)/18:3(9Z,12Z,15Z)/18:3(9Z,12Z,15Z)/20:1(11Z)) + Cytidine monophosphate; catalyst: Probable cardiolipin synthase (CMP-forming) (CLS)

Linked pathways
Glycolysis via Dihydroxyacetone phosphate

Proteins
Phosphatidate cytidylyltransferase (CdsA-RA, B6IDT4); BcDNA.GH07066 (mino, Q9Y137); 1-acyl-sn-glycerol-3-phosphate acyltransferase (Agpat1, Q9VYJ4); Glycerol-3-phosphate dehydrogenase [NAD(+)], cytoplasmic (Gpdh, Q9VML0); CDP-diacylglycerol--glycerol-3-phosphate 3-phosphatidyltransferase (PL D, Q9VE36); Phosphatidylglycerophosphatase and protein-tyrosine phosphatase 1 (PTPMT1, Q9VCI6); Probable cardiolipin synthase (CMP-forming) (CLS, Q9VBN4)

Metabolites
CDP-DG(18:3(9Z,12Z,15Z)/18:3(9Z,12Z,15Z)); CDP-DG(18:3(9Z,12Z,15Z)/20:1(11Z)); CL(18:3(9Z,12Z,15Z)/18:3(9Z,12Z,15Z)/18:3(9Z,12Z,15Z)/20:1(11Z)); Coenzyme A; Cytidine monophosphate; Cytidine triphosphate; Dihydroxyacetone phosphate; Glycerol 3-phosphate; Hydrogen Ion; LPA(18:3(9Z,12Z,15Z)/0:0); NAD; NADH; PA(18:3(9Z,12Z,15Z)/18:3(9Z,12Z,15Z)); PG(18:3(9Z,12Z,15Z)/18:3(9Z,12Z,15Z)); PGP(18:3(9Z,12Z,15Z)/18:3(9Z,12Z,15Z)); Phosphate; Pyrophosphate; Water; alpha-Linolenoyl-CoA